SRR9275434.asm1 (Gibbons-Lab/2021_microbiome_course_data): Folate Metabolism
Organism: an organism or community that the file does not name
18 reactions and 19 genes.
The model file names no subsystems; reactions are grouped by the subsystem or pathway that their identifiers have in BiGG, VMH, KEGG or MetaCyc, so a group may be only a fragment of its pathway.

reaction | equation | compartment | EC | gene rule | PMID
AKP1: Alkaline phosphatase  Dihydroneopterin | 2-Amino-4-hydroxy-6-(erythro-1,2,3-trihydroxypropyl)dihydropteridine triphosphate + 3 H2O -> Dihydroneopterin + 2 H+ + 3 Phosphate | cytosol | 3.1.3.1 | k141_54_96 | -
FOLR2: Folate reductase | Folate + Nicotinamide adenine dinucleotide phosphate - reduced + H+ -> 7,8-Dihydrofolate + Nicotinamide adenine dinucleotide phosphate | cytosol | 1.5.1.3 | k141_90_90 | -
FTCD: Formimidoyltransferase cyclodeaminase reversible | 5-Formiminotetrahydrofolate + 2 H+ -> 5,10-Methenyltetrahydrofolate + Ammonium | cytosol | 4.3.1.4 | k141_131_78 or k141_131_80 | -
MTHFC: Methenyltetrahydrofolate cyclohydrolase | H2O + 5,10-Methenyltetrahydrofolate <-> 10-Formyltetrahydrofolate + H+ | cytosol | 1.5.1.15, 3.5.4.9 | k141_129_63 or k141_131_80 or k141_17_212 | -
FTHFD: Formyltetrahydrofolate deformylase | 10-Formyltetrahydrofolate + H2O -> Formate + H+ + 5,6,7,8-Tetrahydrofolate | cytosol | 3.5.1.10 | k141_12_160 | -
FTHFLi: Formate-tetrahydrofolate ligase | ATP + Formate + 5,6,7,8-Tetrahydrofolate -> 10-Formyltetrahydrofolate + ADP + Phosphate | cytosol | 6.3.4.3 | k141_129_63 or k141_17_212 | -
GLYCL: Glycine Cleavage System | Glycine + Nicotinamide adenine dinucleotide + 5,6,7,8-Tetrahydrofolate -> CO2 + 5,10-Methylenetetrahydrofolate + Nicotinamide adenine dinucleotide - reduced + Ammonium | cytosol | 1.4.4.2, 1.8.1.4, 2.1.2.10 | k141_62_117 or (k141_11_50 and k141_35_31 and k141_42_157 and k141_62_117) | -
MTHFD: Methylenetetrahydrofolate dehydrogenase (NADP) | 5,10-Methylenetetrahydrofolate + Nicotinamide adenine dinucleotide phosphate <-> 5,10-Methenyltetrahydrofolate + Nicotinamide adenine dinucleotide phosphate - reduced | cytosol | 1.5.1.5 | k141_129_63 or k141_17_212 | -
MTHFC_1: Methenyltetrahydrofolate cyclohydrolase | H2O + 5,10-Methenyltetrahydrofolate -> 10-Formyltetrahydrofolate + H+ | cytosol | 1.5.1.15, 3.5.4.9 | k141_129_63 | -
THFAT: Tetrahydrofolate aminomethyltransferase | H2O + 5,10-Methenyltetrahydrofolate -> 5-Formyltetrahydrofolate + H+ | cytosol | 2.1.2.10 | k141_17_213 | -
FOMETRi: Aminomethyltransferase | 5-Formyltetrahydrofolate + H+ -> H2O + 5,10-Methenyltetrahydrofolate | cytosol | 2.1.2.10 | k141_35_31 | -
FTHFCL: 5 formethyltetrahydrofolate cyclo ligase | 5-Formyltetrahydrofolate + ATP -> ADP + 5,10-Methenyltetrahydrofolate + Phosphate | cytosol | 6.3.3.2 | k141_125_195 | -
GLUFT: 5-Formyltetrahydrofolate | 5-Formyltetrahydrofolate + L-Glutamate -> N-Formyl-L-glutamate + 5,6,7,8-Tetrahydrofolate | cytosol | 2.1.2.5 | k141_131_78 | -
MTHFD2i: Methylenetetrahydrofolate dehydrogenase  NAD | 5,10-Methylenetetrahydrofolate + Nicotinamide adenine dinucleotide -> 5,10-Methenyltetrahydrofolate + Nicotinamide adenine dinucleotide - reduced | cytosol | 1.5.1.15 | k141_129_63 or k141_31_111 | -
MTHFR2: 5,10-methylenetetrahydrofolate reductase (NADH) | 2 H+ + 5,10-Methylenetetrahydrofolate + Nicotinamide adenine dinucleotide - reduced -> 5-Methyltetrahydrofolate + Nicotinamide adenine dinucleotide | cytosol | 1.5.1.20 | k141_60_4 | -
MTHFR3: 5 10 methylenetetrahydrofolatereductase  NADPH | 2 H+ + 5,10-Methylenetetrahydrofolate + Nicotinamide adenine dinucleotide phosphate - reduced -> 5-Methyltetrahydrofolate + Nicotinamide adenine dinucleotide phosphate | cytosol | 1.5.1.20 | k141_33_157 or k141_60_4 | -
HPPK: 2-amino-4-hydroxy-6-hydroxymethyldihydropteridine diphosphokinase | 2 Amino 4 hydroxy 6 hydroxymethyl 7 8 dihydropteridine + ATP -> 2 Amino 4 hydroxy 6 hydroxymethyl 7 8 dihydropteridine diphosphate + AMP + H+ | cytosol | - | k141_15_492 or k141_15_56 or k141_26_15 | -
FOLD3: Dihydropteroate synthase | 2 Amino 4 hydroxy 6 hydroxymethyl 7 8 dihydropteridine diphosphate + 4-Aminobenzoate -> Dihydropteroate + Diphosphate | cytosol | 2.5.1.15 | k141_15_56 | -

Genes: k141_54_96, k141_15_56, k141_90_90, k141_35_31, k141_131_78, k141_131_80, k141_125_195, k141_12_160, k141_129_63, k141_17_212, k141_62_117, k141_11_50, k141_42_157, k141_15_492, k141_26_15, k141_31_111, k141_60_4, k141_33_157, k141_17_213